Model Exported from COBRA Toolbox (davissineath/oncovirus-hpv): Alanine and Aspartate Metabolism
Organism: an organism or community that the file does not name
16 reactions and 14 genes.
The model file names no subsystems; reactions are grouped by the subsystem or pathway that their identifiers have in BiGG, VMH, KEGG or MetaCyc, so a group may be only a fragment of its pathway.

reaction | equation | compartment | EC | gene rule | PMID
alanine-glyoxylate transaminase (irreversible), mitochondrial | L-alanine + glyoxylate -> glycine + pyruvate | mitochondrion | 2.6.1.44 | HGNC:14404 or HGNC:14412 | -
alanine-glyoxylate transaminase (irreversible), (peroxisomal) | L-alanine + glyoxylate -> glycine + pyruvate | peroxisome | 2.6.1.44 | HGNC:341 | -
L-asparaginase (mitochondrial) | L-asparagine + H2O -> L-aspartate(1-) + ammonium | mitochondrion | 3.5.1.1, 3.5.1.38, 3.5.5.4 | HGNC:16448 | -
aspartate N-acetyltransferase, mitochondrial | acetyl-CoA(4-) + L-aspartate(1-) -> N-acetyl-L-aspartate(2-) + coenzyme A(4-) + H+ | mitochondrion | 2.3.1.17 | - | -
RE2031 | acetyl-CoA(4-) + L-alanine <-> N-acetyl-L-alanine + coenzyme A(4-) + H+ | mitochondrion | - | - | -
aspartate transaminase | 2-oxoglutarate(2-) + L-aspartate(1-) <-> L-glutamate(1-) + oxaloacetate(2-) | mitochondrion | 2.6.1.1 | HGNC:4433 | -
D-aspartate oxidase, peroxisomal | D-aspartate(1-) + H2O + dioxygen -> hydrogen peroxide + ammonium + oxaloacetate(2-) | peroxisome | 1.4.3.1, 1.4.3.15 | HGNC:2727 | -
N-Acetyl-L-aspartate amidohydrolase | N-acetyl-L-aspartate(2-) + H2O -> acetate + L-aspartate(1-) | cytoplasm | 3.5.1.14, 3.5.1.15 | HGNC:24104 or HGNC:756 | -
RE2642 | N-acetyl-L-alanine + H2O <-> acetate + L-alanine | cytoplasm | 3.5.1.14 | - | -
alanine racemase | L-alanine <-> D-alanine | cytoplasm | 5.1.1.1 | - | -
L-alanine transaminase | 2-oxoglutarate(2-) + L-alanine <-> L-glutamate(1-) + pyruvate | cytoplasm | 2.6.1.2 | HGNC:18062 or HGNC:4552 | -
aspartate transaminase | 2-oxoglutarate(2-) + L-aspartate(1-) <-> L-glutamate(1-) + oxaloacetate(2-) | cytoplasm | 2.6.1.1 | HGNC:4432 | -
RE1473 | L-alanine + glutathionate(1-) <-> gama-L-glutamyl-L-alanine + L-cysteinylglycine | cytoplasm | - | - | -
asparagine synthase (glutamine-hydrolysing) | L-aspartate(1-) + ATP(4-) + L-glutamine + H2O -> AMP(2-) + L-asparagine + L-glutamate(1-) + H+ + diphosphate(3-) | cytoplasm | 6.3.5.4 | HGNC:753 | -
L-Asparagine amidohydrolase Alanine and aspartate metabolism / Cyanoamino acid metabolism / Nitrogen metabolism EC:3.5.1.1 EC:3.5.1.38 | L-asparagine + H2O -> L-aspartate(1-) + ammonium | cytoplasm | - | HGNC:20123 | -
2-Oxoglutaramate amidohydrolase Glutamate metabolism EC:3.5.1.3 | 2-oxoglutaramate + H2O -> 2-oxoglutarate(2-) + ammonium | cytoplasm | 3.5.1.111, 3.5.1.3 | HGNC:29878 | -

Genes: HGNC:14404, HGNC:14412, HGNC:341, HGNC:18062, HGNC:4552, HGNC:16448, HGNC:753, HGNC:4432, HGNC:4433, HGNC:2727, HGNC:24104, HGNC:756, HGNC:29878, HGNC:20123